One subsystem of Path2Models BMID000000140723, a genome-scale metabolic model of Salmonella dublin (strain CT_02021853): 4 reactions and 14 genes.
The model assigns no subsystems; reactions are grouped by the KEGG pathway of their KEGG reaction, so a group may be only a fragment of its pathway. Arrows are two-way because the pipeline did not curate directions.

- H2O + NAD(+) + L-glutamate ⇌ H(+) + NADH(2-) + NH4(+) + 2-oxoglutarate in the intracellular. L-glutamate:NAD+ oxidoreductase (deaminating) (EC 1.4.1.2, 1.4.1.3, 1.4.1.4), encoded by SeD_A1524 or SeD_A2047 or SeD_A1063 or SeD_A3691 or MetaCyc_GH9O_2041_MONOMER. KEGG R00243.
- CoA + acetyl phosphate(2-) ⇌ acetyl-CoA(4-) + phosphate in the intracellular. acetyl-CoA:phosphate acetyltransferase (EC 2.3.1.8), encoded by SeD_A2687 or SeD_A2833 or MetaCyc_GH9O_484_MONOMER or MetaCyc_GH9O_634_MONOMER. KEGG R00230.
- taurine + (5-L-Glutamyl)-peptide ⇌ a peptide + 5-Glutamyl-taurine in the intracellular. (5-L-glutamyl)-peptide:taurine 5-glutamyltransferase (EC 2.3.2.2), encoded by SeD_A3922. KEGG R01687.
- acetyl phosphate(2-) + ADP ⇌ acetate + ATP in the intracellular. ATP:acetate phosphotransferase (EC 2.7.2.1, 2.7.2.15), encoded by SeD_A2393 or SeD_A2686 or MetaCyc_GH9O_635_MONOMER or MetaCyc_GH9O_4035_MONOMER. KEGG R00315.

Subsystem: Taurine and hypotaurine metabolism